Steroid metabolism in Salmonella enterica subsp enterica serovar Newport str Henan 3
Subsystem of AGORA2 Salmonella enterica subsp enterica serovar Newport str Henan 3, a genome-scale metabolic model of Salmonella enterica subsp enterica serovar Newport str Henan 3, version 2.01. It holds 4 reactions and 6 genes.

1. 3alpha,7alpha,24-trihydroxy-5beta-cholestanoyl-CoA oxidoreductase (NAD) (CE5166OR)
   25(S)-trihydroxycoprostanoyl-CoA + NAD+ <-> 3a,7a-Dihydroxy-5b-24-oxocholestanoyl-CoA + H+ + NADH  (cytosol)
   Genes: G208_RS38775 or G208_RS46085

2. cholesterol ester acylhydrolase (CHEAH)
   H2O + cholesterol ester <-> R total 2 position + cholesterol + H+  (cytosol)
   Genes: WP_000632386.1

3. 11-Deoxycorticosterone ketol-isomerase (DOCTNKI)
   11-deoxycorticosterone <-> 20-Hydroxy-3-oxopregn-4-en-21-al  (cytosol)
   Genes: WP_000724126.1 or G208_RS36515

4. Steryl-Sulfatase (STS1), EC 3.1.6.2
   3beta-hydroxyandrost-5-en-17-one 3-sulfate(1-) + H2O -> 3beta-hydroxyandrost-5-en-17-one + H+ + sulfate  (cytosol)
   Genes: G208_RS33780